A KEGG organism pathway
Organism: Bacillus anthracis SVA11 (Prokaryotes > Bacteria > Bacilli > Bacillus)
Projected from a reference pathway through KEGG orthologs, so not all of it need apply to this organism.

Reaction sequence 1
Step 1: Acetyl-[acyl-carrier protein] + Malonyl-[acyl-carrier protein] => Acetoacetyl-[acp]. Acetyl-[acyl-carrier protein] + Malonyl-[acyl-carrier protein] <=> Acetoacetyl-[acp] + CO2 + Acyl-carrier protein (R04355, EC 2.3.1.179). Catalysed by 3-oxoacyl-[acyl-carrier-protein] synthase II: BAPAT_1117.
Step 2: Acetoacetyl-[acp] => (3R)-3-Hydroxybutanoyl-[acyl-carrier protein]. (3R)-3-Hydroxybutanoyl-[acyl-carrier protein] + NADP+ <=> Acetoacetyl-[acp] + NADPH + H+ (R04533, EC 1.1.1.100). Catalysed by 3-oxoacyl-[acyl-carrier protein] reductase: BAPAT_0169, BAPAT_1761, BAPAT_3074, BAPAT_3458, BAPAT_3758, BAPAT_3823, BAPAT_4673.
Step 3: (3R)-3-Hydroxybutanoyl-[acyl-carrier protein] => But-2-enoyl-[acyl-carrier protein]. (3R)-3-Hydroxybutanoyl-[acyl-carrier protein] <=> But-2-enoyl-[acyl-carrier protein] + H2O (R04428, EC 4.2.1.59). Catalysed by 3-hydroxyacyl-[acyl-carrier-protein] dehydratase: BAPAT_2784, BAPAT_5279.
Step 4: But-2-enoyl-[acyl-carrier protein] => Butyryl-[acp]. Butyryl-[acp] + NAD+ <=> But-2-enoyl-[acyl-carrier protein] + NADH + H+ (R04429, EC 1.3.1.9). Catalysed by enoyl-[acyl-carrier protein] reductase I: BAPAT_1161. Alternatively: Butyryl-[acp] + NADP+ <=> But-2-enoyl-[acyl-carrier protein] + NADPH + H+ (R04430, EC 1.3.1.10). Catalysed by enoyl-[acyl-carrier protein] reductase I: BAPAT_1161.
Step 5: Butyryl-[acp] + Malonyl-[acyl-carrier protein] => 3-Oxohexanoyl-[acp]. Butyryl-[acp] + Malonyl-[acyl-carrier protein] <=> 3-Oxohexanoyl-[acp] + CO2 + Acyl-carrier protein (R04952, EC 2.3.1.179). Catalysed by 3-oxoacyl-[acyl-carrier-protein] synthase II: BAPAT_1117.
Step 6: 3-Oxohexanoyl-[acp] => (3R)-3-Hydroxyhexanoyl-[acyl-carrier protein]. (3R)-3-Hydroxyhexanoyl-[acyl-carrier protein] + NADP+ <=> 3-Oxohexanoyl-[acp] + NADPH + H+ (R04953, EC 1.1.1.100). Catalysed by 3-oxoacyl-[acyl-carrier protein] reductase: BAPAT_0169, BAPAT_1761, BAPAT_3074, BAPAT_3458, BAPAT_3758, BAPAT_3823, BAPAT_4673.
Step 7: (3R)-3-Hydroxyhexanoyl-[acyl-carrier protein] => trans-Hex-2-enoyl-[acp]. (3R)-3-Hydroxyhexanoyl-[acyl-carrier protein] <=> trans-Hex-2-enoyl-[acp] + H2O (R04954, EC 4.2.1.59). Catalysed by 3-hydroxyacyl-[acyl-carrier-protein] dehydratase: BAPAT_2784, BAPAT_5279.
Step 8: trans-Hex-2-enoyl-[acp] => Hexanoyl-[acp]. Hexanoyl-[acp] + NAD+ <=> trans-Hex-2-enoyl-[acp] + NADH + H+ (R04955, EC 1.3.1.9). Catalysed by enoyl-[acyl-carrier protein] reductase I: BAPAT_1161. Alternatively: Hexanoyl-[acp] + NADP+ <=> trans-Hex-2-enoyl-[acp] + NADPH + H+ (R04956, EC 1.3.1.10). Catalysed by enoyl-[acyl-carrier protein] reductase I: BAPAT_1161.
Step 9: Hexanoyl-[acp] + Malonyl-[acyl-carrier protein] => 3-Oxooctanoyl-[acp]. Hexanoyl-[acp] + Malonyl-[acyl-carrier protein] <=> 3-Oxooctanoyl-[acp] + CO2 + Acyl-carrier protein (R04957, EC 2.3.1.179). Catalysed by 3-oxoacyl-[acyl-carrier-protein] synthase II: BAPAT_1117.
Step 10: 3-Oxooctanoyl-[acp] => (3R)-3-Hydroxyoctanoyl-[acyl-carrier protein]. (3R)-3-Hydroxyoctanoyl-[acyl-carrier protein] + NADP+ <=> 3-Oxooctanoyl-[acp] + NADPH + H+ (R04536, EC 1.1.1.100). Catalysed by 3-oxoacyl-[acyl-carrier protein] reductase: BAPAT_0169, BAPAT_1761, BAPAT_3074, BAPAT_3458, BAPAT_3758, BAPAT_3823, BAPAT_4673.
Step 11: (3R)-3-Hydroxyoctanoyl-[acyl-carrier protein] => trans-Oct-2-enoyl-[acp]. (3R)-3-Hydroxyoctanoyl-[acyl-carrier protein] <=> trans-Oct-2-enoyl-[acp] + H2O (R04537, EC 4.2.1.59). Catalysed by 3-hydroxyacyl-[acyl-carrier-protein] dehydratase: BAPAT_2784, BAPAT_5279.
Step 12: trans-Oct-2-enoyl-[acp] => Octanoyl-[acp]. Octanoyl-[acp] + NAD+ <=> trans-Oct-2-enoyl-[acp] + NADH + H+ (R04958, EC 1.3.1.9). Catalysed by enoyl-[acyl-carrier protein] reductase I: BAPAT_1161. Alternatively: Octanoyl-[acp] + NADP+ <=> trans-Oct-2-enoyl-[acp] + NADPH + H+ (R04959, EC 1.3.1.10). Catalysed by enoyl-[acyl-carrier protein] reductase I: BAPAT_1161.
Step 13: Octanoyl-[acp] + Malonyl-[acyl-carrier protein] => 3-Oxodecanoyl-[acp]. Octanoyl-[acp] + Malonyl-[acyl-carrier protein] <=> 3-Oxodecanoyl-[acp] + CO2 + Acyl-carrier protein (R04960, EC 2.3.1.179). Catalysed by 3-oxoacyl-[acyl-carrier-protein] synthase II: BAPAT_1117.
Step 14: 3-Oxodecanoyl-[acp] => (3R)-3-Hydroxydecanoyl-[acyl-carrier protein]. (3R)-3-Hydroxydecanoyl-[acyl-carrier protein] + NADP+ <=> 3-Oxodecanoyl-[acp] + NADPH (R04534, EC 1.1.1.100). Catalysed by 3-oxoacyl-[acyl-carrier protein] reductase: BAPAT_0169, BAPAT_1761, BAPAT_3074, BAPAT_3458, BAPAT_3758, BAPAT_3823, BAPAT_4673.
Step 15: (3R)-3-Hydroxydecanoyl-[acyl-carrier protein] => trans-Dec-2-enoyl-[acp]. (3R)-3-Hydroxydecanoyl-[acyl-carrier protein] <=> trans-Dec-2-enoyl-[acp] + H2O (R04535, EC 4.2.1.59). Catalysed by 3-hydroxyacyl-[acyl-carrier-protein] dehydratase: BAPAT_2784, BAPAT_5279.
Step 16: trans-Dec-2-enoyl-[acp] => Decanoyl-[acp]. Decanoyl-[acp] + NAD+ <=> trans-Dec-2-enoyl-[acp] + NADH + H+ (R04961, EC 1.3.1.9). Catalysed by enoyl-[acyl-carrier protein] reductase I: BAPAT_1161. Alternatively: Decanoyl-[acp] + NADP+ <=> trans-Dec-2-enoyl-[acp] + NADPH + H+ (R04962, EC 1.3.1.10). Catalysed by enoyl-[acyl-carrier protein] reductase I: BAPAT_1161.
Step 17: Decanoyl-[acp] + Malonyl-[acyl-carrier protein] => 3-Oxododecanoyl-[acp]. Decanoyl-[acp] + Malonyl-[acyl-carrier protein] <=> 3-Oxododecanoyl-[acp] + CO2 + Acyl-carrier protein (R04963, EC 2.3.1.179). Catalysed by 3-oxoacyl-[acyl-carrier-protein] synthase II: BAPAT_1117.
Step 18: 3-Oxododecanoyl-[acp] => (3R)-3-Hydroxydodecanoyl-[acyl-carrier protein]. (3R)-3-Hydroxydodecanoyl-[acyl-carrier protein] + NADP+ <=> 3-Oxododecanoyl-[acp] + NADPH + H+ (R04964, EC 1.1.1.100). Catalysed by 3-oxoacyl-[acyl-carrier protein] reductase: BAPAT_0169, BAPAT_1761, BAPAT_3074, BAPAT_3458, BAPAT_3758, BAPAT_3823, BAPAT_4673.
Step 19: (3R)-3-Hydroxydodecanoyl-[acyl-carrier protein] => trans-Dodec-2-enoyl-[acp]. (3R)-3-Hydroxydodecanoyl-[acyl-carrier protein] <=> trans-Dodec-2-enoyl-[acp] + H2O (R04965, EC 4.2.1.59). Catalysed by 3-hydroxyacyl-[acyl-carrier-protein] dehydratase: BAPAT_2784, BAPAT_5279.
Step 20: trans-Dodec-2-enoyl-[acp] => Dodecanoyl-[acyl-carrier protein]. Dodecanoyl-[acyl-carrier protein] + NAD+ <=> trans-Dodec-2-enoyl-[acp] + NADH + H+ (R04724, EC 1.3.1.9). Catalysed by enoyl-[acyl-carrier protein] reductase I: BAPAT_1161. Alternatively: Dodecanoyl-[acyl-carrier protein] + NADP+ <=> trans-Dodec-2-enoyl-[acp] + NADPH + H+ (R04725, EC 1.3.1.10). Catalysed by enoyl-[acyl-carrier protein] reductase I: BAPAT_1161.
Step 21: Dodecanoyl-[acyl-carrier protein] + Malonyl-[acyl-carrier protein] => 3-Oxotetradecanoyl-[acp]. Dodecanoyl-[acyl-carrier protein] + Malonyl-[acyl-carrier protein] <=> 3-Oxotetradecanoyl-[acp] + CO2 + Acyl-carrier protein (R04726, EC 2.3.1.179). Catalysed by 3-oxoacyl-[acyl-carrier-protein] synthase II: BAPAT_1117.
Step 22: 3-Oxotetradecanoyl-[acp] => (3R)-3-Hydroxytetradecanoyl-[acyl-carrier protein]. (3R)-3-Hydroxytetradecanoyl-[acyl-carrier protein] + NADP+ <=> 3-Oxotetradecanoyl-[acp] + NADPH + H+ (R04566, EC 1.1.1.100). Catalysed by 3-oxoacyl-[acyl-carrier protein] reductase: BAPAT_0169, BAPAT_1761, BAPAT_3074, BAPAT_3458, BAPAT_3758, BAPAT_3823, BAPAT_4673.
Step 23: (3R)-3-Hydroxytetradecanoyl-[acyl-carrier protein] => trans-Tetradec-2-enoyl-[acp]. (3R)-3-Hydroxytetradecanoyl-[acyl-carrier protein] <=> trans-Tetradec-2-enoyl-[acp] + H2O (R04568, EC 4.2.1.59). Catalysed by 3-hydroxyacyl-[acyl-carrier-protein] dehydratase: BAPAT_2784, BAPAT_5279.
Step 24: trans-Tetradec-2-enoyl-[acp] => Tetradecanoyl-[acp]. Tetradecanoyl-[acp] + NAD+ <=> trans-Tetradec-2-enoyl-[acp] + NADH + H+ (R04966, EC 1.3.1.9). Catalysed by enoyl-[acyl-carrier protein] reductase I: BAPAT_1161. Alternatively: Tetradecanoyl-[acp] + NADP+ <=> trans-Tetradec-2-enoyl-[acp] + NADPH + H+ (R04967, EC 1.3.1.10). Catalysed by enoyl-[acyl-carrier protein] reductase I: BAPAT_1161.
Step 25: Tetradecanoyl-[acp] + Malonyl-[acyl-carrier protein] => 3-Oxohexadecanoyl-[acp]. Tetradecanoyl-[acp] + Malonyl-[acyl-carrier protein] <=> 3-Oxohexadecanoyl-[acp] + CO2 + Acyl-carrier protein (R04968, EC 2.3.1.179). Catalysed by 3-oxoacyl-[acyl-carrier-protein] synthase II: BAPAT_1117.
Step 26: 3-Oxohexadecanoyl-[acp] => (3R)-3-Hydroxypalmitoyl-[acyl-carrier protein]. (3R)-3-Hydroxypalmitoyl-[acyl-carrier protein] + NADP+ <=> 3-Oxohexadecanoyl-[acp] + NADPH + H+ (R04543, EC 1.1.1.100). Catalysed by 3-oxoacyl-[acyl-carrier protein] reductase: BAPAT_0169, BAPAT_1761, BAPAT_3074, BAPAT_3458, BAPAT_3758, BAPAT_3823, BAPAT_4673.
Step 27: (3R)-3-Hydroxypalmitoyl-[acyl-carrier protein] => trans-Hexadec-2-enoyl-[acp]. (3R)-3-Hydroxypalmitoyl-[acyl-carrier protein] <=> trans-Hexadec-2-enoyl-[acp] + H2O (R04544, EC 4.2.1.59). Catalysed by 3-hydroxyacyl-[acyl-carrier-protein] dehydratase: BAPAT_2784, BAPAT_5279.
Step 28: trans-Hexadec-2-enoyl-[acp] => Hexadecanoyl-[acp]. Hexadecanoyl-[acp] + NAD+ <=> trans-Hexadec-2-enoyl-[acp] + NADH + H+ (R04969, EC 1.3.1.9). Catalysed by enoyl-[acyl-carrier protein] reductase I: BAPAT_1161. Alternatively: Hexadecanoyl-[acp] + NADP+ <=> trans-Hexadec-2-enoyl-[acp] + NADPH + H+ (R04970, EC 1.3.1.10). Catalysed by enoyl-[acyl-carrier protein] reductase I: BAPAT_1161.

Reaction sequence 2 (genes listed for only part of it)
Step 1: Acetyl-CoA => Malonyl-CoA. ATP + Acetyl-CoA + HCO3- <=> ADP + Orthophosphate + Malonyl-CoA (R00742, EC 6.4.1.2). Catalysed by acetyl-CoA carboxylase, biotin carboxylase subunit: BAPAT_2442, BAPAT_4227; acetyl-CoA carboxylase carboxyl transferase subunit alpha: BAPAT_4646; acetyl-CoA carboxylase carboxyl transferase subunit beta: BAPAT_4647; acetyl-CoA carboxylase biotin carboxyl carrier protein: BAPAT_2443, BAPAT_4228.
Step 2: Malonyl-CoA => Malonyl-[acyl-carrier protein]. Malonyl-CoA + Acyl-carrier protein <=> CoA + Malonyl-[acyl-carrier protein] (R01626, EC 2.3.1.39). Catalysed by [acyl-carrier-protein] S-malonyltransferase: BAPAT_3824.
Step 3: From the substrate of step 1: Acetyl-CoA => Acetyl-[acyl-carrier protein]. Reaction R01624. No gene is listed for this step.
Step 4: Acetyl-[acyl-carrier protein] + Malonyl-[acyl-carrier protein] => Acetoacetyl-[acp]. Reaction R04355 (BAPAT_1117), as in step 1 of reaction sequence 1.
- Alternative to steps 3-4: Acetyl-CoA + Malonyl-[acyl-carrier protein] => Acetoacetyl-[acp]. Acetyl-CoA + Malonyl-[acyl-carrier protein] <=> Acetoacetyl-[acp] + CoA + CO2 (R10707, EC 2.3.1.180). Catalysed by 3-oxoacyl-[acyl-carrier-protein] synthase III: BAPAT_1116, BAPAT_1740, BAPAT_1844, BAPAT_3114.

Reaction sequence 3 (genes listed for only part of it)
Step 1: Palmitoyl-CoA => trans-Hexadec-2-enoyl-CoA. Reaction R01279. No gene is listed for this step.
Step 2: trans-Hexadec-2-enoyl-CoA <=> (S)-3-Hydroxyhexadecanoyl-CoA. (S)-3-Hydroxyhexadecanoyl-CoA <=> trans-Hexadec-2-enoyl-CoA + H2O (R04738, EC 4.2.1.17). Catalysed by enoyl-CoA hydratase: BAPAT_4569.
Step 3: (S)-3-Hydroxyhexadecanoyl-CoA <=> 3-Oxopalmitoyl-CoA. (S)-3-Hydroxyhexadecanoyl-CoA + NAD+ <=> 3-Oxopalmitoyl-CoA + NADH + H+ (R04737, EC 1.1.1.35). Catalysed by 3-hydroxyacyl-CoA dehydrogenase: BAPAT_5033.
Step 4: 3-Oxopalmitoyl-CoA <=> Tetradecanoyl-CoA + Acetyl-CoA. Tetradecanoyl-CoA + Acetyl-CoA <=> CoA + 3-Oxopalmitoyl-CoA (R03991, EC 2.3.1.16). Catalysed by acetyl-CoA acyltransferase: BAPAT_5032.
Step 5: Tetradecanoyl-CoA => trans-Tetradec-2-enoyl-CoA. Reaction R03990. No gene is listed for this step.
Step 6: trans-Tetradec-2-enoyl-CoA <=> (S)-3-Hydroxytetradecanoyl-CoA. (S)-3-Hydroxytetradecanoyl-CoA <=> trans-Tetradec-2-enoyl-CoA + H2O (R04740, EC 4.2.1.17). Catalysed by enoyl-CoA hydratase: BAPAT_4569.
Step 7: (S)-3-Hydroxytetradecanoyl-CoA <=> 3-Oxotetradecanoyl-CoA. (S)-3-Hydroxytetradecanoyl-CoA + NAD+ <=> 3-Oxotetradecanoyl-CoA + NADH (R04739, EC 1.1.1.35). Catalysed by 3-hydroxyacyl-CoA dehydrogenase: BAPAT_5033.
Step 8: 3-Oxotetradecanoyl-CoA <=> Lauroyl-CoA + Acetyl-CoA. Lauroyl-CoA + Acetyl-CoA <=> CoA + 3-Oxotetradecanoyl-CoA (R03858, EC 2.3.1.16). Catalysed by acetyl-CoA acyltransferase: BAPAT_5032.
Step 9: Lauroyl-CoA => 2-trans-Dodecenoyl-CoA. Reaction R03857. No gene is listed for this step.
Step 10: 2-trans-Dodecenoyl-CoA <=> (S)-3-Hydroxydodecanoyl-CoA. (S)-3-Hydroxydodecanoyl-CoA <=> 2-trans-Dodecenoyl-CoA + H2O (R04170, EC 4.2.1.17). Catalysed by enoyl-CoA hydratase: BAPAT_4569.
Step 11: (S)-3-Hydroxydodecanoyl-CoA <=> 3-Oxododecanoyl-CoA. (S)-3-Hydroxydodecanoyl-CoA + NAD+ <=> 3-Oxododecanoyl-CoA + NADH + H+ (R04741, EC 1.1.1.35). Catalysed by 3-hydroxyacyl-CoA dehydrogenase: BAPAT_5033.
Step 12: 3-Oxododecanoyl-CoA <=> Decanoyl-CoA + Acetyl-CoA. Decanoyl-CoA + Acetyl-CoA <=> CoA + 3-Oxododecanoyl-CoA (R04742, EC 2.3.1.16). Catalysed by acetyl-CoA acyltransferase: BAPAT_5032.
Step 13: Decanoyl-CoA => trans-Dec-2-enoyl-CoA. Reaction R04754. No gene is listed for this step.
Step 14: trans-Dec-2-enoyl-CoA <=> (S)-Hydroxydecanoyl-CoA. (S)-Hydroxydecanoyl-CoA <=> trans-Dec-2-enoyl-CoA + H2O (R04744, EC 4.2.1.17). Catalysed by enoyl-CoA hydratase: BAPAT_4569.
Step 15: (S)-Hydroxydecanoyl-CoA <=> 3-Oxodecanoyl-CoA. (S)-Hydroxydecanoyl-CoA + NAD+ <=> 3-Oxodecanoyl-CoA + NADH + H+ (R04743, EC 1.1.1.35). Catalysed by 3-hydroxyacyl-CoA dehydrogenase: BAPAT_5033.
Step 16: 3-Oxodecanoyl-CoA <=> Octanoyl-CoA + Acetyl-CoA. Octanoyl-CoA + Acetyl-CoA <=> CoA + 3-Oxodecanoyl-CoA (R03778, EC 2.3.1.16). Catalysed by acetyl-CoA acyltransferase: BAPAT_5032.
Step 17: Octanoyl-CoA => trans-Oct-2-enoyl-CoA. Reaction R03777. No gene is listed for this step.
Step 18: trans-Oct-2-enoyl-CoA <=> (S)-3-Hydroxyoctanoyl-CoA. (S)-3-Hydroxyoctanoyl-CoA <=> trans-Oct-2-enoyl-CoA + H2O (R04746, EC 4.2.1.17). Catalysed by enoyl-CoA hydratase: BAPAT_4569.
Step 19: (S)-3-Hydroxyoctanoyl-CoA <=> 3-Oxooctanoyl-CoA. (S)-3-Hydroxyoctanoyl-CoA + NAD+ <=> 3-Oxooctanoyl-CoA + NADH + H+ (R04745, EC 1.1.1.35). Catalysed by 3-hydroxyacyl-CoA dehydrogenase: BAPAT_5033.
Step 20: 3-Oxooctanoyl-CoA <=> Hexanoyl-CoA + Acetyl-CoA. Hexanoyl-CoA + Acetyl-CoA <=> CoA + 3-Oxooctanoyl-CoA (R04747, EC 2.3.1.16). Catalysed by acetyl-CoA acyltransferase: BAPAT_5032.
Step 21: Hexanoyl-CoA => trans-Hex-2-enoyl-CoA. Hexanoyl-CoA + FAD <=> trans-Hex-2-enoyl-CoA + FADH2 (R04751, EC 1.3.8.1). Catalysed by butyryl-CoA dehydrogenase: BAPAT_5355.
Step 22: trans-Hex-2-enoyl-CoA <=> (S)-Hydroxyhexanoyl-CoA. Reaction R04749. No gene is listed for this step.
Step 23: (S)-Hydroxyhexanoyl-CoA <=> 3-Oxohexanoyl-CoA. (S)-Hydroxyhexanoyl-CoA + NAD+ <=> 3-Oxohexanoyl-CoA + NADH + H+ (R04748, EC 1.1.1.35). Catalysed by 3-hydroxyacyl-CoA dehydrogenase: BAPAT_5033.
Step 24: 3-Oxohexanoyl-CoA <=> Butanoyl-CoA + Acetyl-CoA. Acetyl-CoA + Butanoyl-CoA <=> CoA + 3-Oxohexanoyl-CoA (R01177, EC 2.3.1.16, 2.3.1.9). Catalysed by acetyl-CoA C-acetyltransferase: BAPAT_3528, BAPAT_4066, BAPAT_5358; acetyl-CoA acyltransferase: BAPAT_5032.
Step 25: Butanoyl-CoA <=> Crotonoyl-CoA. Butanoyl-CoA + FAD <=> FADH2 + Crotonoyl-CoA (R01175, EC 1.3.8.1). Catalysed by butyryl-CoA dehydrogenase: BAPAT_5355.
Step 26: Crotonoyl-CoA <=> (S)-3-Hydroxybutanoyl-CoA. (S)-3-Hydroxybutanoyl-CoA <=> Crotonoyl-CoA + H2O (R03026, EC 4.2.1.17). Catalysed by enoyl-CoA hydratase: BAPAT_4569.
Step 27: (S)-3-Hydroxybutanoyl-CoA <=> Acetoacetyl-CoA. (S)-3-Hydroxybutanoyl-CoA + NAD+ <=> Acetoacetyl-CoA + NADH + H+ (R01975, EC 1.1.1.35). Catalysed by 3-hydroxyacyl-CoA dehydrogenase: BAPAT_5033.
Step 28: Acetoacetyl-CoA <=> Acetyl-CoA. 2 Acetyl-CoA <=> CoA + Acetoacetyl-CoA (R00238, EC 2.3.1.16, 2.3.1.9). Catalysed by acetyl-CoA C-acetyltransferase: BAPAT_3528, BAPAT_4066, BAPAT_5358; acetyl-CoA acyltransferase: BAPAT_5032.

Further reactions
- Hexadecanoic acid => Palmitoyl-CoA. ATP + Hexadecanoic acid + CoA <=> AMP + Palmitoyl-CoA + Diphosphate (R01280, EC 6.2.1.3). Catalysed by long-chain-fatty-acid---CoA ligase: BAPAT_1035, BAPAT_4571.
- Hexadecanoyl-[acp] => 3-Oxostearoyl-[acp]. Hexadecanoyl-[acp] + Malonyl-[acyl-carrier protein] <=> 3-Oxostearoyl-[acp] + Acyl-carrier protein + CO2 (R07762, EC 2.3.1.179). Catalysed by 3-oxoacyl-[acyl-carrier-protein] synthase II: BAPAT_1117.
- 3-Oxostearoyl-[acp] => (3R)-3-Hydroxyoctadecanoyl-[acyl-carrier protein]. 3-Oxostearoyl-[acp] + NADPH + H+ <=> (3R)-3-Hydroxyoctadecanoyl-[acyl-carrier protein] + NADP+ (R07763, EC 1.1.1.100). Catalysed by 3-oxoacyl-[acyl-carrier protein] reductase: BAPAT_0169, BAPAT_1761, BAPAT_3074, BAPAT_3458, BAPAT_3758, BAPAT_3823, BAPAT_4673.
- (3R)-3-Hydroxyoctadecanoyl-[acyl-carrier protein] => (2E)-Octadecenoyl-[acp]. (3R)-3-Hydroxyoctadecanoyl-[acyl-carrier protein] <=> (2E)-Octadecenoyl-[acp] + H2O (R07764, EC 2.3.1.-, 4.2.1.-). Catalysed by 3-hydroxyacyl-[acyl-carrier-protein] dehydratase: BAPAT_2784, BAPAT_5279.
- (2E)-Octadecenoyl-[acp] => Octadecanoyl-[acyl-carrier protein]. (2E)-Octadecenoyl-[acp] + NADH + H+ <=> Octadecanoyl-[acyl-carrier protein] + NAD+ (R07765, EC 1.3.1.9). Catalysed by enoyl-[acyl-carrier protein] reductase I: BAPAT_1161.

The pathway described above: Fatty acid metabolism - Bacillus anthracis SVA11
KEGG pathway bans01212
Class: Pathway map

Modules complete in this genome
- beta-Oxidation, acyl-CoA synthesis (M00086)
- Fatty acid biosynthesis, initiation (M00082)
- Fatty acid biosynthesis, elongation (M00083)
